Biosynthesis of cofactors - Fusarium musae (part 1 of 2)
KEGG pathway fmu01240
Organism: Fusarium musae (Eukaryotes > Fungi > Ascomycetes > Sordariomycetes)
Genes are placed on KEGG's reference pathway by orthology. The organism may not use every step.
Class: Pathway map

[Heme biosynthesis, animals and fungi, glycine => heme (module M00868, complete in this genome)]
Step 1: Glycine => 5-Aminolevulinate. Succinyl-CoA + Glycine <=> 5-Aminolevulinate + CoA + CO2 (R00830, EC 2.3.1.37). Catalysed by 5-aminolevulinate synthase: ALV1 (J7337_002449).
Step 2: 5-Aminolevulinate => Porphobilinogen. 2 5-Aminolevulinate <=> Porphobilinogen + 2 H2O (R00036, EC 4.2.1.24). Catalysed by porphobilinogen synthase: HEM2 (J7337_005608).
Step 3: Porphobilinogen => Hydroxymethylbilane. 4 Porphobilinogen + H2O <=> Hydroxymethylbilane + 4 Ammonia (R00084, EC 2.5.1.61). Catalysed by hydroxymethylbilane synthase: J7337_009284.
Step 4: Hydroxymethylbilane => Uroporphyrinogen III. Hydroxymethylbilane <=> Uroporphyrinogen III + H2O (R03165, EC 4.2.1.75). Catalysed by uroporphyrinogen-III synthase: J7337_007100.
Step 5: Uroporphyrinogen III => Coproporphyrinogen III. Uroporphyrinogen III <=> Coproporphyrinogen III + 4 CO2 (R03197, EC 4.1.1.37). Catalysed by uroporphyrinogen decarboxylase: J7337_000534.
Step 6: Coproporphyrinogen III => Protoporphyrinogen IX. Coproporphyrinogen III + Oxygen <=> Protoporphyrinogen IX + 2 CO2 + 2 H2O (R03220, EC 1.3.3.3). Catalysed by coproporphyrinogen III oxidase: J7337_009806.
Step 7: Protoporphyrinogen IX => Protoporphyrin. Protoporphyrinogen IX + 3 Oxygen <=> Protoporphyrin + 3 Hydrogen peroxide (R03222, EC 1.3.3.4). Catalysed by protoporphyrinogen/coproporphyrinogen III oxidase: J7337_000611.
Step 8: Protoporphyrin => Heme. Protoporphyrin + Fe2+ <=> Heme + 2 H+ (R00310, EC 4.98.1.1). Catalysed by protoporphyrin/coproporphyrin ferrochelatase: J7337_004238.

[Ubiquinone biosynthesis, eukaryotes, 4-hydroxybenzoate + polyprenyl-PP => ubiquinone (module M00128, complete in this genome)]
Step 1: 4-Hydroxybenzoate + all-trans-Polyprenyl diphosphate => 4-Hydroxy-3-polyprenylbenzoate. all-trans-Polyprenyl diphosphate + 4-Hydroxybenzoate <=> 4-Hydroxy-3-polyprenylbenzoate + Diphosphate (R05000, EC 2.5.1.39). Catalysed by 4-hydroxybenzoate polyprenyltransferase: J7337_009799.
Step 2: 4-Hydroxy-3-polyprenylbenzoate => 3,4-Dihydroxy-5-polyprenylbenzoate. 4-Hydroxy-3-polyprenylbenzoate + 2 Reduced [2Fe-2S] ferredoxin + Oxygen + 2 H+ <=> 3,4-Dihydroxy-5-polyprenylbenzoate + 2 Oxidized [2Fe-2S] ferredoxin + H2O (R08770, EC 1.14.15.45). Catalysed by 4-hydroxy-3-polyprenylbenzoate 5-hydroxylase / 2-methoxy-6-polyprenylphenol 4-hydroxylase: J7337_001163.
Step 3: 3,4-Dihydroxy-5-polyprenylbenzoate => 3-Methoxy-4-hydroxy-5-polyprenylbenzoate. 3,4-Dihydroxy-5-polyprenylbenzoate + S-Adenosyl-L-methionine <=> 3-Methoxy-4-hydroxy-5-polyprenylbenzoate + S-Adenosyl-L-homocysteine (R08771, EC 2.1.1.114). Catalysed by polyprenyldihydroxybenzoate methyltransferase / 3-demethylubiquinol 3-O-methyltransferase: J7337_008466.
Step 4: 3-Methoxy-4-hydroxy-5-polyprenylbenzoate => 2-Polyprenyl-6-methoxyphenol. 3-Methoxy-4-hydroxy-5-polyprenylbenzoate <=> 2-Polyprenyl-6-methoxyphenol + CO2 (R08772, EC 4.1.1.130). Catalysed by 4-hydroxy-3-methoxy-5-polyprenylbenzoate decarboxylase: COQ4 (J7337_008802).
Step 5: 2-Polyprenyl-6-methoxyphenol => 2-Methoxy-6-all-trans-polyprenyl-1,4-benzoquinol. 2-Polyprenyl-6-methoxyphenol + 2 Reduced [2Fe-2S] ferredoxin + Oxygen + 2 H+ <=> 2-Methoxy-6-all-trans-polyprenyl-1,4-benzoquinol + 2 Oxidized [2Fe-2S] ferredoxin + H2O (R13426, EC 1.14.15.46). Catalysed by 4-hydroxy-3-polyprenylbenzoate 5-hydroxylase / 2-methoxy-6-polyprenylphenol 4-hydroxylase: J7337_001163.
Step 6: 2-Methoxy-6-all-trans-polyprenyl-1,4-benzoquinol => 5-Methoxy-2-methyl-3-(all-trans-polyprenyl)benzene-1,4-diol. S-Adenosyl-L-methionine + 2-Methoxy-6-all-trans-polyprenyl-1,4-benzoquinol <=> S-Adenosyl-L-homocysteine + 5-Methoxy-2-methyl-3-(all-trans-polyprenyl)benzene-1,4-diol (R09737, EC 2.1.1.201). Catalysed by 2-methoxy-6-polyprenyl-1,4-benzoquinol methylase: J7337_003878.
Step 7: 5-Methoxy-2-methyl-3-(all-trans-polyprenyl)benzene-1,4-diol => 2-Polyprenyl-3-methyl-6-methoxy-1,4-benzoquinone. Reaction R13456. No gene is listed for this step.
Step 8: 2-Polyprenyl-3-methyl-6-methoxy-1,4-benzoquinone => 2-Polyprenyl-3-methyl-5-hydroxy-6-methoxy-1,4-benzoquinone. 2-Polyprenyl-3-methyl-6-methoxy-1,4-benzoquinone + NADH + Oxygen <=> 2-Polyprenyl-3-methyl-5-hydroxy-6-methoxy-1,4-benzoquinone + NAD+ + H2O (R13408, EC 1.14.13.253). Catalysed by 3-demethoxyubiquinone 3-hydroxylase (NADH): J7337_005553.
Step 9: 2-Polyprenyl-3-methyl-5-hydroxy-6-methoxy-1,4-benzoquinone => Ubiquinone. 2-Polyprenyl-3-methyl-5-hydroxy-6-methoxy-1,4-benzoquinone + S-Adenosyl-L-methionine <=> Ubiquinone + S-Adenosyl-L-homocysteine (R08781, EC 2.1.1.64). Catalysed by polyprenyldihydroxybenzoate methyltransferase / 3-demethylubiquinol 3-O-methyltransferase: J7337_008466.

[Thiamine biosynthesis, pyridoxal-5P => TMP/thiamine/TPP (module M00898, complete in this genome)]
Step 1: Glycine + NAD+ => ADP-5-ethyl-4-methylthiazole-2-carboxylate. NAD+ + Glycine + [Protein]-L-cysteine <=> ADP-5-ethyl-4-methylthiazole-2-carboxylate + Nicotinamide + [Protein]-dehydroalanine + 3 H2O (R10685, EC 2.4.2.60). Catalysed by cysteine-dependent adenosine diphosphate thiazole synthase: STI35 (J7337_005314).
Step 2: ADP-5-ethyl-4-methylthiazole-2-carboxylate => 2-(2-Carboxy-4-methylthiazol-5-yl)ethyl phosphate. Reaction R10711. No gene is listed for this step.
Step 3: New starting compound: Pyridoxal phosphate => 4-Amino-2-methyl-5-(phosphooxymethyl)pyrimidine. Pyridoxal phosphate + L-Histidine <=> 4-Amino-2-methyl-5-(phosphooxymethyl)pyrimidine (R10686). Catalysed by pyrimidine precursor biosynthesis enzyme: NMT1_1 (J7337_000207).
Step 4: 4-Amino-2-methyl-5-(phosphooxymethyl)pyrimidine => 4-Amino-5-hydroxymethyl-2-methylpyrimidine diphosphate. ATP + 4-Amino-2-methyl-5-(phosphooxymethyl)pyrimidine <=> ADP + 4-Amino-5-hydroxymethyl-2-methylpyrimidine diphosphate (R04509, EC 2.7.4.7). Catalysed by hydroxymethylpyrimidine/phosphomethylpyrimidine kinase / thiaminase: J7337_011587.
Step 5: 4-Amino-5-hydroxymethyl-2-methylpyrimidine diphosphate + 2-(2-Carboxy-4-methylthiazol-5-yl)ethyl phosphate => Thiamin monophosphate. 4-Amino-5-hydroxymethyl-2-methylpyrimidine diphosphate + 2-(2-Carboxy-4-methylthiazol-5-yl)ethyl phosphate <=> Thiamin monophosphate + Diphosphate + CO2 (R10712, EC 2.5.1.3). Catalysed by thiamine-phosphate diphosphorylase / hydroxyethylthiazole kinase: J7337_002447.
Step 6: Thiamin monophosphate => Thiamine. Thiamin monophosphate + H2O <=> Thiamine + Orthophosphate (R02135, EC 3.1.3.1). Catalysed by alkaline phosphatase: J7337_011612.
Step 7: Thiamine => Thiamin diphosphate. ATP + Thiamine <=> AMP + Thiamin diphosphate (R00619, EC 2.7.6.2). Catalysed by thiamine pyrophosphokinase: J7337_005331.

[Adenine ribonucleotide biosynthesis, IMP => ADP,ATP (module M00049, complete in this genome)]
Step 1: IMP => N6-(1,2-Dicarboxyethyl)-AMP. GTP + IMP + L-Aspartate <=> GDP + Orthophosphate + N6-(1,2-Dicarboxyethyl)-AMP (R01135, EC 6.3.4.4). Catalysed by adenylosuccinate synthase: J7337_004286, J7337_004834.
Step 2: N6-(1,2-Dicarboxyethyl)-AMP => AMP. N6-(1,2-Dicarboxyethyl)-AMP <=> Fumarate + AMP (R01083, EC 4.3.2.2). Catalysed by adenylosuccinate lyase: J7337_003714, J7337_012211.
Step 3: AMP => ADP. ATP + AMP <=> 2 ADP (R00127, EC 2.7.4.3). Catalysed by adenylate kinase: J7337_003465, ADK1 (J7337_009804); adenylate kinase: J7337_003158. Alternatively: Nucleoside triphosphate + AMP <=> NDP + ADP (R00333, EC 2.7.4.10). Catalysed by nucleoside-triphosphate--adenylate kinase: J7337_003652.
Step 4: ADP => ATP. ATP + NDP <=> ADP + Nucleoside triphosphate (R00331, EC 2.7.4.6). Catalysed by nucleoside-diphosphate kinase: NDK1 (J7337_006644).

[Pyrimidine ribonucleotide biosynthesis, UMP => UDP/UTP,CDP/CTP (module M00052, complete in this genome)]
Step 1: UMP <=> UDP. ATP + UMP <=> ADP + UDP (R00158, EC 2.7.4.14). Catalysed by UMP-CMP kinase: URA6 (J7337_002903).
Step 2: UDP <=> UTP. ATP + UDP <=> ADP + UTP (R00156, EC 2.7.4.6). Catalysed by nucleoside-diphosphate kinase: NDK1.
Step 3: UTP => CTP. ATP + UTP + Ammonia <=> ADP + Orthophosphate + CTP (R00571, EC 6.3.4.2). Catalysed by CTP synthase: URA7 (J7337_007232). Alternatively: ATP + UTP + L-Glutamine + H2O <=> ADP + Orthophosphate + CTP + L-Glutamate (R00573, EC 6.3.4.2). Catalysed by CTP synthase: URA7.
Step 4: CTP <=> CDP. ATP + CDP <=> ADP + CTP (R00570, EC 2.7.4.6). Catalysed by nucleoside-diphosphate kinase: NDK1.

[Biotin biosynthesis, pimeloyl-ACP/CoA => biotin (module M00123, complete in this genome)]
Step 1: Pimeloyl-[acyl-carrier protein] => 8-Amino-7-oxononanoate. Pimeloyl-[acyl-carrier protein] + L-Alanine <=> 8-Amino-7-oxononanoate + Acyl-carrier protein + CO2 (R10124, EC 2.3.1.47). Catalysed by 8-amino-7-oxononanoate synthase: J7337_006334, J7337_009227.
Step 2: New starting compound: Pimeloyl-CoA => 8-Amino-7-oxononanoate. Pimeloyl-CoA + L-Alanine <=> 8-Amino-7-oxononanoate + CoA + CO2 (R03210, EC 2.3.1.47). Catalysed by 8-amino-7-oxononanoate synthase: J7337_006334, J7337_009227.
Step 3: 8-Amino-7-oxononanoate => 7,8-Diaminononanoate. S-Adenosyl-L-methionine + 8-Amino-7-oxononanoate <=> S-Adenosyl-4-methylthio-2-oxobutanoate + 7,8-Diaminononanoate (R03231, EC 2.6.1.62). Catalysed by bifunctional dethiobiotin synthetase / spermidine---8-amino-7-oxononanoate transaminase: J7337_009228.
Step 4: 7,8-Diaminononanoate => Dethiobiotin. ATP + 7,8-Diaminononanoate + CO2 <=> ADP + Orthophosphate + Dethiobiotin (R03182, EC 6.3.3.3). Catalysed by bifunctional dethiobiotin synthetase / spermidine---8-amino-7-oxononanoate transaminase: J7337_009228.
Step 5: Dethiobiotin => Biotin. Dethiobiotin + Sulfur donor + 2 S-Adenosyl-L-methionine + 2 e- + 2 H+ <=> Biotin + 2 L-Methionine + 2 5'-Deoxyadenosine (R01078, EC 2.8.1.6). Catalysed by biotin synthase: J7337_001629.

[Pantothenate biosynthesis, 2-oxoisovalerate/spermine => pantothenate (module M00913, complete in this genome)]
Step 1: 3-Methyl-2-oxobutanoic acid => 2-Dehydropantoate. 5,10-Methylenetetrahydrofolate + 3-Methyl-2-oxobutanoic acid + H2O <=> Tetrahydrofolate + 2-Dehydropantoate (R01226, EC 2.1.2.11). Catalysed by 3-methyl-2-oxobutanoate hydroxymethyltransferase: J7337_003808.
Step 2: 2-Dehydropantoate => (R)-Pantoate. (R)-Pantoate + NADP+ <=> 2-Dehydropantoate + NADPH + H+ (R02472, EC 1.1.1.169). Catalysed by 2-dehydropantoate 2-reductase: J7337_005186.
Step 3: New starting compound: Spermine => 3-Aminopropanal. Spermine + Oxygen + H2O <=> Spermidine + 3-Aminopropanal + Hydrogen peroxide (R09076, EC 1.5.3.17). Catalysed by polyamine oxidase: J7337_000035.
Step 4: 3-Aminopropanal => beta-Alanine. 3-Aminopropanal + NAD+ + H2O <=> beta-Alanine + NADH + H+ (R00904, EC 1.2.1.3). Catalysed by aldehyde dehydrogenase (NAD+): J7337_001139, CLAH10 (J7337_001390), J7337_001798, J7337_005011, J7337_006386, J7337_006438, J7337_007322, J7337_008069, J7337_009067, J7337_009161, J7337_010574, J7337_011652.
Step 5: (R)-Pantoate + beta-Alanine => Pantothenate. ATP + (R)-Pantoate + beta-Alanine <=> AMP + Diphosphate + Pantothenate (R02473, EC 6.3.2.1). Catalysed by pantoate--beta-alanine ligase: J7337_011650.

[C1-unit interconversion, eukaryotes (module M00141, complete in this genome)]
Step 1: Tetrahydrofolate => 5,10-Methylenetetrahydrofolate. 5,10-Methylenetetrahydrofolate + Glycine + H2O <=> Tetrahydrofolate + L-Serine (R00945, EC 2.1.2.1). Catalysed by glycine hydroxymethyltransferase: CBS2_1 (J7337_005509), J7337_006996, CBS2_2 (J7337_008682).
Step 2: 5,10-Methylenetetrahydrofolate <=> 5,10-Methenyltetrahydrofolate. 5,10-Methylenetetrahydrofolate + NADP+ <=> 5,10-Methenyltetrahydrofolate + NADPH (R01220, EC 1.5.1.5). Catalysed by methylenetetrahydrofolate dehydrogenase (NADP+) / methenyltetrahydrofolate cyclohydrolase / formyltetrahydrofolate synthetase: J7337_005855.
Step 3: 5,10-Methenyltetrahydrofolate <=> 10-Formyltetrahydrofolate. 5,10-Methenyltetrahydrofolate + H2O <=> 10-Formyltetrahydrofolate + H+ (R01655, EC 3.5.4.9). Catalysed by methylenetetrahydrofolate dehydrogenase (NADP+) / methenyltetrahydrofolate cyclohydrolase / formyltetrahydrofolate synthetase: J7337_005855.
Step 4: 10-Formyltetrahydrofolate => Tetrahydrofolate. Tetrahydrofolate + Formate + ATP <=> ADP + Orthophosphate + 10-Formyltetrahydrofolate (R00943, EC 6.3.4.3). Catalysed by methylenetetrahydrofolate dehydrogenase (NADP+) / methenyltetrahydrofolate cyclohydrolase / formyltetrahydrofolate synthetase: J7337_005855.

[Glutathione biosynthesis, glutamate => glutathione (module M00118, complete in this genome)]
Step 1: L-Glutamate => gamma-L-Glutamyl-L-cysteine. ATP + L-Glutamate + L-Cysteine <=> ADP + Orthophosphate + gamma-L-Glutamyl-L-cysteine (R00894, EC 6.3.2.2). Catalysed by glutamate---cysteine ligase catalytic subunit: GCS1_1 (J7337_005703); glutamate---cysteine ligase regulatory subunit: J7337_005673.
Step 2: gamma-L-Glutamyl-L-cysteine => Glutathione. ATP + gamma-L-Glutamyl-L-cysteine + Glycine <=> ADP + Orthophosphate + Glutathione (R00497, EC 6.3.2.3). Catalysed by glutathione synthase: J7337_002451.

[Lipoic acid biosynthesis, eukaryotes, octanoyl-ACP => dihydrolipoyl-H (module M00882, complete in this genome)]
Step 1: Octanoyl-[acp] => [Glycine cleavage system H]-N6-octanoyl-L-lysine. Octanoyl-[acp] + Glycine cleavage system H <=> [Glycine cleavage system H]-N6-octanoyl-L-lysine + Acyl-carrier protein (R12428, EC 2.3.1.181). Catalysed by lipoyl(octanoyl) transferase 2: J7337_008321.
Step 2: [Glycine cleavage system H]-N6-octanoyl-L-lysine => Dihydrolipoylprotein. [Glycine cleavage system H]-N6-octanoyl-L-lysine + [Fe-S] cluster scaffold protein carrying a [4Fe-4S]2+ cluster + 2 S-Adenosyl-L-methionine + 2 Reduced [2Fe-2S] ferredoxin + 8 H+ <=> Dihydrolipoylprotein + [Fe-S] cluster scaffold protein + 2 Hydrogen sulfide + 4 Fe2+ + 2 L-Methionine + 2 5'-Deoxyadenosine + 2 Oxidized [2Fe-2S] ferredoxin (R12424, EC 2.8.1.8). Catalysed by lipoyl synthase: J7337_004001.

[Heme biosynthesis, plants and bacteria, glutamate => heme (module M00121, partly present)]
Step 1: L-Glutamate => L-Glutamyl-tRNA(Glu). tRNA(Glu) + L-Glutamate + ATP <=> L-Glutamyl-tRNA(Glu) + Diphosphate + AMP (R05578, EC 6.1.1.17). Catalysed by glutamyl-tRNA synthetase: J7337_011581, J7337_012052.
Step 2: L-Glutamyl-tRNA(Glu) => (S)-4-Amino-5-oxopentanoate. Reaction R04109. No gene is listed for this step.
Step 3: (S)-4-Amino-5-oxopentanoate => 5-Aminolevulinate. 5-Aminolevulinate <=> (S)-4-Amino-5-oxopentanoate (R02272, EC 5.4.3.8). Catalysed by glutamate-1-semialdehyde 2,1-aminomutase: J7337_000706.
Step 4: 5-Aminolevulinate => Porphobilinogen. Reaction R00036 (HEM2), as in step 2 of module M00868.
Step 5: Porphobilinogen => Hydroxymethylbilane. Reaction R00084 (J7337_009284), as in step 3 of module M00868.
Step 6: Hydroxymethylbilane => Uroporphyrinogen III. Reaction R03165 (J7337_007100), as in step 4 of module M00868.
Step 7: Uroporphyrinogen III => Coproporphyrinogen III. Reaction R03197 (J7337_000534), as in step 5 of module M00868.
Step 8: Coproporphyrinogen III => Protoporphyrinogen IX. Reaction R03220 (J7337_009806), as in step 6 of module M00868.
Step 9: Protoporphyrinogen IX => Protoporphyrin. Reaction R03222 (J7337_000611), as in step 7 of module M00868.
Step 10: Protoporphyrin => Heme. Reaction R00310 (J7337_004238), as in step 8 of module M00868.

[Riboflavin biosynthesis, fungi, GTP => riboflavin/FMN/FAD (module M00911, partly present)]
Step 1: GTP => 2,5-Diamino-6-(5-phospho-D-ribosylamino)pyrimidin-4(3H)-one. GTP + 4 H2O <=> Formate + 2,5-Diamino-6-(5-phospho-D-ribosylamino)pyrimidin-4(3H)-one + 2 Orthophosphate (R00425, EC 3.5.4.25). Catalysed by GTP cyclohydrolase II: RIB1 (J7337_011953).
Step 2: 2,5-Diamino-6-(5-phospho-D-ribosylamino)pyrimidin-4(3H)-one => 2,5-Diamino-6-(5-phospho-D-ribitylamino)pyrimidin-4(3H)-one. 2,5-Diamino-6-(5-phospho-D-ribosylamino)pyrimidin-4(3H)-one + NADH + H+ <=> 2,5-Diamino-6-(5-phospho-D-ribitylamino)pyrimidin-4(3H)-one + NAD+ (R09375, EC 1.1.1.302). Catalysed by 2,5-diamino-6-(ribosylamino)-4(3H)-pyrimidinone 5'-phosphate reductase: J7337_004676. Alternatively: 2,5-Diamino-6-(5-phospho-D-ribosylamino)pyrimidin-4(3H)-one + NADPH + H+ <=> 2,5-Diamino-6-(5-phospho-D-ribitylamino)pyrimidin-4(3H)-one + NADP+ (R09376, EC 1.1.1.302). Catalysed by 2,5-diamino-6-(ribosylamino)-4(3H)-pyrimidinone 5'-phosphate reductase: J7337_004676.
Step 3: 2,5-Diamino-6-(5-phospho-D-ribitylamino)pyrimidin-4(3H)-one => 5-Amino-6-(5'-phospho-D-ribitylamino)uracil. Reaction R09377. No gene is listed for this step.
Step 4: 5-Amino-6-(5'-phospho-D-ribitylamino)uracil => 5-Amino-6-(1-D-ribitylamino)uracil. Reaction R07280. No gene is listed for this step.
Step 5: New starting compound: D-Ribulose 5-phosphate => L-3,4-Dihydroxybutan-2-one 4-phosphate. D-Ribulose 5-phosphate <=> L-3,4-Dihydroxybutan-2-one 4-phosphate + Formate (R07281, EC 4.1.99.12). Catalysed by 3,4-dihydroxy 2-butanone 4-phosphate synthase: RIB3 (J7337_008465).
Step 6: 5-Amino-6-(1-D-ribitylamino)uracil + L-3,4-Dihydroxybutan-2-one 4-phosphate => 6,7-Dimethyl-8-(D-ribityl)lumazine. 5-Amino-6-(1-D-ribitylamino)uracil + L-3,4-Dihydroxybutan-2-one 4-phosphate <=> 6,7-Dimethyl-8-(D-ribityl)lumazine + 2 H2O + Orthophosphate (R04457, EC 2.5.1.78). Catalysed by 6,7-dimethyl-8-ribityllumazine synthase: J7337_000730.
Step 7: 6,7-Dimethyl-8-(D-ribityl)lumazine => Riboflavin. 2 6,7-Dimethyl-8-(D-ribityl)lumazine <=> Riboflavin + 5-Amino-6-(1-D-ribitylamino)uracil (R00066, EC 2.5.1.9). Catalysed by riboflavin synthase: J7337_000762.
Step 8: Riboflavin => FMN. ATP + Riboflavin <=> ADP + FMN (R00549, EC 2.7.1.26). Catalysed by riboflavin kinase: FMN1 (J7337_008389).
Step 9: FMN => FAD. ATP + FMN <=> Diphosphate + FAD (R00161, EC 2.7.7.2). Catalysed by FAD synthetase: J7337_006038.

[De novo pyrimidine biosynthesis, glutamine (+ PRPP) => UMP (module M00051, partly present)]
Step 1: L-Glutamine => Carbamoyl phosphate. 2 ATP + L-Glutamine + HCO3- + H2O <=> 2 ADP + Orthophosphate + L-Glutamate + Carbamoyl phosphate (R00575, EC 6.3.5.5). Catalysed by carbamoyl-phosphate synthase large subunit: ARG4 (J7337_000677); carbamoyl-phosphate synthase small subunit: ARG2 (J7337_004111); carbamoyl-phosphate synthase / aspartate carbamoyltransferase: J7337_004201.
Step 2: Carbamoyl phosphate => N-Carbamoyl-L-aspartate. Carbamoyl phosphate + L-Aspartate <=> Orthophosphate + N-Carbamoyl-L-aspartate (R01397, EC 2.1.3.2). Catalysed by carbamoyl-phosphate synthase / aspartate carbamoyltransferase: J7337_004201.
Step 3: N-Carbamoyl-L-aspartate => (S)-Dihydroorotate. (S)-Dihydroorotate + H2O <=> N-Carbamoyl-L-aspartate (R01993, EC 3.5.2.3). Catalysed by dihydroorotase: J7337_004136.
Step 4: (S)-Dihydroorotate => Orotate. (S)-Dihydroorotate + Fumarate <=> Orotate + Succinate (R01867, EC 1.3.98.1). Catalysed by dihydroorotate dehydrogenase (fumarate): J7337_013628. Alternatively: (S)-Dihydroorotate + Quinone <=> Orotate + Hydroquinone (R01868, EC 1.3.5.2). Catalysed by dihydroorotate dehydrogenase: J7337_004499.
Step 5: Orotate + 5-Phospho-alpha-D-ribose 1-diphosphate => Orotidine 5'-phosphate. Orotidine 5'-phosphate + Diphosphate <=> Orotate + 5-Phospho-alpha-D-ribose 1-diphosphate (R01870, EC 2.4.2.10). Catalysed by orotate phosphoribosyltransferase: URA5 (J7337_004654); uridine monophosphate synthetase: URA3 (J7337_006863).
Step 6: Orotidine 5'-phosphate => UMP. Orotidine 5'-phosphate <=> UMP + CO2 (R00965, EC 4.1.1.23). Catalysed by uridine monophosphate synthetase: URA3.

[Siroheme biosynthesis, glutamyl-tRNA => siroheme (module M00846, partly present)]
Step 1: L-Glutamyl-tRNA(Glu) => (S)-4-Amino-5-oxopentanoate. Reaction R04109. No gene is listed for this step.
Step 2: (S)-4-Amino-5-oxopentanoate => 5-Aminolevulinate. Reaction R02272 (J7337_000706), as in step 3 of module M00121.
Step 3: 5-Aminolevulinate => Porphobilinogen. Reaction R00036 (HEM2), as in step 2 of module M00868.
Step 4: Porphobilinogen => Hydroxymethylbilane. Reaction R00084 (J7337_009284), as in step 3 of module M00868.
Step 5: Hydroxymethylbilane => Uroporphyrinogen III. Reaction R03165 (J7337_007100), as in step 4 of module M00868.
Step 6: Uroporphyrinogen III => Precorrin 2. 2 S-Adenosyl-L-methionine + Uroporphyrinogen III <=> 2 S-Adenosyl-L-homocysteine + Precorrin 2 (R03194, EC 2.1.1.107). Catalysed by uroporphyrin-III C-methyltransferase: J7337_004008.
